One subsystem of Path2Models BMID000000140682, a genome-scale metabolic model of Zygosaccharomyces rouxii (strain ATCC 2623 / CBS 732 / NBRC 1130 / NCYC 568 / NRRL Y-229): 24 reactions and 15 genes.
The model assigns no subsystems; reactions are grouped by the KEGG pathway of their KEGG reaction, so a group may be only a fragment of its pathway. Arrows are two-way because the pipeline did not curate directions.

1. 5,10-Methylenetetrahydrofolate:dUMP C-methyltransferase, EC 2.1.1.45
   (6R)-5,10-methylenetetrahydrofolate + dUMP <=> dTMP + dihydrofolate(2-)  (intracellular)
   Genes: ZYRO0A11704g
   KEGG R02101

2. 5,6,7,8-tetrahydrofolate:NAD+ oxidoreductase, EC 1.5.1.3
   H(+) + NADH(2-) + dihydrofolate(2-) <=> (6S)-5,6,7,8-tetrahydrofolate + NAD(+)  (intracellular)
   Genes: ZYRO0F06930g
   KEGG R00936

3. 5,10-methylenetetrahydrofolate:NAD+ oxidoreductase, EC 1.5.1.15, 1.5.1.5
   (6R)-5,10-methylenetetrahydrofolate + NAD(+) <=> NADH(2-) + (6R)-5,10-methenyltetrahydrofolate  (intracellular)
   Genes: ZYRO0A11594g or ZYRO0G11550g or ZYRO0G12936g
   KEGG R01218

4. R04326, EC 2.1.2.2
   H2O + N(1)-(5-phospho-D-ribosyl)glycinamide(1-) + (6R)-5,10-methenyltetrahydrofolate <=> 2 H(+) + N(2)-formyl-N(1)-(5-phospho-D-ribosyl)glycinamide(2-) + (6S)-5,6,7,8-tetrahydrofolate  (intracellular)
   Genes: ZYRO0D12056g
   KEGG R04326

5. 10-Formyltetrahydrofolate:5'-phosphoribosylglycinamide formyltransferase, EC 2.1.2.2
   H(+) + N(2)-formyl-N(1)-(5-phospho-D-ribosyl)glycinamide(2-) + (6S)-5,6,7,8-tetrahydrofolate <=> 10-formyltetrahydrofolate(2-) + N(1)-(5-phospho-D-ribosyl)glycinamide(1-)  (intracellular)
   Genes: ZYRO0D12056g or ZYRO0A09130g or ZYRO0G11550g or ZYRO0G12936g
   KEGG R04325

6. 10-Formyltetrahydrofolate:5'-phosphoribosyl-5-amino-4-imidazolecarboxamide formyltransferase, EC 2.1.2.3
   10-formyltetrahydrofolate(2-) + 5-amino-1-(5-phospho-D-ribosyl)imidazole-4-carboxamide(2-) <=> 5-formamido-1-(5-phospho-D-ribosyl)imidazole-4-carboxamide(2-) + (6S)-5,6,7,8-tetrahydrofolate  (intracellular)
   Genes: ZYRO0A09130g or ZYRO0D12056g or ZYRO0G11550g or ZYRO0G12936g
   KEGG R04560

7. 5,10-Methylenetetrahydrofolate:glycine hydroxymethyltransferase, EC 2.1.2.1
   (6R)-5,10-methylenetetrahydrofolate + H2O + glycine <=> L-serine + (6S)-5,6,7,8-tetrahydrofolate  (intracellular)
   Genes: ZYRO0B09130g or ZYRO0F03146g or ZYRO0A03542g
   KEGG R00945

8. S-aminomethyldihydrolipoylprotein:(6S)-tetrahydrofolate aminomethyltransferase (ammonia-forming), EC 2.1.2.10
   NH4(+) + dihydrolipoylprotein + (6R)-5,10-methylenetetrahydrofolate <=> (6S)-5,6,7,8-tetrahydrofolate + S(8)-aminomethyldihydrolipoylprotein  (intracellular)
   Genes: ZYRO0A03542g or ZYRO0B09130g or ZYRO0F03146g
   KEGG R04125

9. 5,6,7,8-tetrahydrofolate:NADP+ oxidoreductase, EC 1.5.1.3
   H(+) + dihydrofolate(2-) + NADPH <=> NADP(+) + (6S)-5,6,7,8-tetrahydrofolate  (intracellular)
   Genes: ZYRO0F06930g
   KEGG R00939

10. dihydrofolate:NADP+ oxidoreductase, EC 1.5.1.3
   H(+) + NADPH + folate <=> dihydrofolate(2-) + NADP(+)  (intracellular)
   Genes: ZYRO0F06930g
   KEGG R02236

11. dihydrofolate:NAD+ oxidoreductase, EC 1.5.1.3
   H(+) + NADH(2-) + folate <=> dihydrofolate(2-) + NAD(+)  (intracellular)
   Genes: ZYRO0F06930g
   KEGG R02235

12. 5-methyltetrahydrofolate:NAD+ oxidoreductase, EC 1.5.1.20
   H(+) + NADH(2-) + (6R)-5,10-methylenetetrahydrofolate <=> 5-methyltetrahydrofolate(2-) + NAD(+)  (intracellular)
   Genes: ZYRO0A02838g or ZYRO0E01870g
   KEGG R07168

13. 5-methyltetrahydrofolate:NADP+ oxidoreductase, EC 1.5.1.20, 1.7.99.5
   H(+) + (6R)-5,10-methylenetetrahydrofolate + NADPH <=> 5-methyltetrahydrofolate(2-) + NADP(+)  (intracellular)
   Genes: ZYRO0A02838g or ZYRO0E01870g
   KEGG R01224

14. 5-Methyltetrahydrofolate:L-homocysteine S-methyltransferase, EC 2.1.1.13, 2.1.1.14
   L-methionine zwitterion + (6S)-5,6,7,8-tetrahydrofolate <=> homocysteine zwitterion + 5-methyltetrahydrofolate(2-)  (intracellular)
   Genes: ZYRO0B03036g
   KEGG R00946

15. 5-methyltetrahydrofolate:ferredoxin oxidoreductase, EC 1.5.7.1
   2 H(+) + 2 reduced ferredoxin + (6R)-5,10-methylenetetrahydrofolate <=> 2 oxidized ferredoxin + 5-methyltetrahydrofolate(2-)  (intracellular)
   Genes: ZYRO0A02838g or ZYRO0E01870g
   KEGG R01217

16. 5,10-methylenetetrahydrofolate:NADP+ oxidoreductase, EC 1.5.1.5
   (6R)-5,10-methylenetetrahydrofolate + NADP(+) <=> (6R)-5,10-methenyltetrahydrofolate + NADPH  (intracellular)
   Genes: ZYRO0G11550g or ZYRO0G12936g or ZYRO0A11594g
   KEGG R01220

17. 5,10-Methenyltetrahydrofolate 5-hydrolase (decyclizing), EC 3.5.4.9, 6.3.4.3
   H2O + (6R)-5,10-methenyltetrahydrofolate <=> H(+) + 10-formyltetrahydrofolate(2-)  (intracellular)
   Genes: ZYRO0G11550g or ZYRO0G12936g
   KEGG R01655

18. 10-Formyltetrahydrofolate:L-methionyl-tRNA N-formyltransferase, EC 2.1.2.9
   (6S)-5,6,7,8-tetrahydrofolate + N-formylmethionyl-tRNA(fMet) <=> 10-formyltetrahydrofolate(2-) + Met-tRNA(Met)  (intracellular)
   Genes: ZYRO0G09812g
   KEGG R03940

19. Formate:tetrahydrofolate ligase (ADP-forming), EC 3.5.4.9, 6.3.4.3
   ATP + formate + (6S)-5,6,7,8-tetrahydrofolate <=> 10-formyltetrahydrofolate(2-) + ADP + phosphate  (intracellular)
   Genes: ZYRO0G11550g or ZYRO0G12936g or ZYRO0A09130g or ZYRO0D12056g
   KEGG R00943

20. 5-Formyltetrahydrofolate cyclo-ligase (ADP-forming), EC 6.3.3.2
   H(+) + ATP + 5-Formyltetrahydrofolate <=> H(+) + (6R)-5,10-methenyltetrahydrofolate + ADP + phosphate  (intracellular)
   Genes: ZYRO0G00418g
   KEGG R02301

21. S-Aminomethyldihydrolipoylprotein:(6S)-tetrahydrofolate aminomethyltransferase (ammonia-forming), EC 2.1.2.10
   H2O + (6R)-5,10-methenyltetrahydrofolate <=> H(+) + 5-Formyltetrahydrofolate  (intracellular)
   Genes: ZYRO0A03542g
   KEGG R02300

22. 5,6,7,8-tetrahydrofolate:NADP+ oxidoreductase, EC 1.5.1.3
   2 H(+) + 2 NADPH + folate <=> 2 NADP(+) + (6S)-5,6,7,8-tetrahydrofolate  (intracellular)
   Genes: ZYRO0F06930g
   KEGG R00940

23. 5,6,7,8-tetrahydrofolate:NAD+ oxidoreductase, EC 1.5.1.3
   2 H(+) + 2 NADH(2-) + folate <=> (6S)-5,6,7,8-tetrahydrofolate + 2 NAD(+)  (intracellular)
   Genes: ZYRO0F06930g
   KEGG R00937

24. 5,10-Methylenetetrahydrofolate:D-alanine 2-hydroxymethyltransferase, EC 2.1.2.7
   D-alanine zwitterion + (6R)-5,10-methylenetetrahydrofolate + H2O <=> 2-methylserine zwitterion + (6S)-5,6,7,8-tetrahydrofolate  (intracellular)
   Genes: ZYRO0A03542g or ZYRO0B09130g or ZYRO0F03146g
   KEGG R01225

Genes: ZYRO0D12056g, ZYRO0A09130g, ZYRO0G11550g, ZYRO0G12936g, ZYRO0A11704g, ZYRO0B09130g, ZYRO0F03146g, ZYRO0A03542g, ZYRO0A11594g, ZYRO0F06930g, ZYRO0A02838g, ZYRO0E01870g, ZYRO0G00418g, ZYRO0G09812g, ZYRO0B03036g

Subsystem: One carbon pool by folate